One subsystem of GCA_003269275.1 (dienerlab/2026_strain_course), a genome-scale metabolic model of an organism or community that the file does not name: 8 reactions and 2 genes.

reaction | equation | compartment | EC | gene rule | PMID
L-Ornithine:2-oxo-acid aminotransferase | 2-Oxoglutarate + Ornithine ⇌ L-Glutamate + L-Glutamate5-semialdehyde | cytosol | 2.6.1.13 | QLTS01000001_1_28 | -
L-Glutamate 5-semialdehyde:NAD+ oxidoreductase | H2O + NAD + L-Glutamate5-semialdehyde → 2 H+ + L-Glutamate + NADH | cytosol | 1.2.1.88 | QLTS01000010_1_41 | -
L-ornithine:2-oxoglutarate aminotransferase | 2-Oxoglutarate + Ornithine → H2O + H+ + L-Glutamate + 3,4-Dihydro-2H-Pyrrole-2-carboxylate | cytosol | 2.6.1.13 | QLTS01000001_1_28 | -
(S)-1-pyrroline-5-carboxylate:NAD+ oxidoreductase | 2 H2O + NAD + 1-Pyrroline-5-carboxylate → H+ + L-Glutamate + NADH | cytosol | 1.2.1.88 | QLTS01000010_1_41 | -
(S)-1-pyrroline-5-carboxylate:NADP+ oxidoreductase | 2 H2O + NADP + 1-Pyrroline-5-carboxylate → H+ + L-Glutamate + NADPH | cytosol | 1.2.1.88 | QLTS01000010_1_41 | -
L-1-Pyrroline-3-hydroxy-5-carboxylate:NAD+ oxidoreductase | 2 H2O + NAD + 3-Hydroxy-L-1-pyrroline-5-carboxylate ⇌ H+ + NADH + 4-Hydroxy-L-glutamate | cytosol | 1.2.1.88 | QLTS01000010_1_41 | -
L-1-Pyrroline-3-hydroxy-5-carboxylate:NADP+ oxidoreductase | 2 H2O + NADP + 3-Hydroxy-L-1-pyrroline-5-carboxylate ⇌ H+ + NADPH + 4-Hydroxy-L-glutamate | cytosol | 1.2.1.88 | QLTS01000010_1_41 | -
L-erythro-4-Hydroxyglutamate:NAD+ oxidoreductase | 2 H+ + NADH + 4-Hydroxy-L-glutamate ⇌ H2O + NAD + L-4-Hydroxyglutamatesemialdehyde | cytosol | 1.2.1.88 | QLTS01000010_1_41 | -

Subsystem: L-arginine degradation I (arginase pathway)